One subsystem of Achromobacter xylosoxidans GCA_001707475.1 (cristalzucsd/Achromobacter_xylosoxidans), a genome-scale metabolic model of Achromobacter xylosoxidans: 32 reactions and 25 genes.
The model file names no subsystems; reactions are grouped by the subsystem or pathway that their identifiers have in BiGG, VMH, KEGG or MetaCyc, so a group may be only a fragment of its pathway.

- H2O + Two disacharide linked murein units, pentapeptide crosslinked tetrapeptide (A2pm->D-ala) (middle of chain) => Two linked disacharide pentapeptide and tetrapeptide murein units (uncrosslinked, middle of chain) in the periplasm. Murein D,D-endopeptidase (murein5px4p) (periplasm), encoded by G_ODA10883__46__1 [ODA10883.1] or G_ODA00102__46__1 [ODA00102.1] or G_OCZ69442__46__1 [OCZ69442.1] or G_OCZ88920__46__1 [OCZ88920.1]. MetaNetX MNXR101436.
- H2O + Three disacharide linked murein units (tetrapeptide crosslinked tetrapeptide (A2pm->D-ala) & tetrapeptide corsslinked tetrapeptide (A2pm->D-ala)) (middle of chain) => Three disacharide linked murein units (tetrapeptide crosslinked tetrapeptide (A2pm->D-ala), one uncrosslinked tetrapaptide) (middle of chain) in the periplasm. Murein D,D-endopeptidase (murein4px4px4p) (periplasm), encoded by G_ODA10883__46__1 [ODA10883.1] or G_ODA00102__46__1 [ODA00102.1] or G_OCZ69442__46__1 [OCZ69442.1] or G_OCZ88920__46__1 [OCZ88920.1]. MetaNetX MNXR143211.
- Three disacharide linked murein units (tetrapeptide crosslinked tetrapeptide (A2pm->D-ala), one uncrosslinked tetrapaptide) (middle of chain) => N-Acetyl-D-glucosamine(anhydrous)N-Acetylmuramyl-tetrapeptide + Two disacharide linked murein units, tetrapeptide corsslinked tetrapeptide (A2pm->D-ala) (middle of chain) in the periplasm. Murein lytic transglycosylase (murein4px4p4p) (periplasm), encoded by G_OCZ68409__46__1 [OCZ68409.1] or G_OCZ95577__46__1 [OCZ95577.1] or G_ODA01903__46__1 [ODA01903.1] or G_OCZ94846__46__1 [OCZ94846.1]. MetaNetX MNXR143248.
- H+ [periplasm] + N-Acetyl-D-glucosamine(anhydrous)N-Acetylmuramyl-tetrapeptide [periplasm] => H+ [cytoplasm] + N-Acetyl-D-glucosamine(anhydrous)N-Acetylmuramyl-tetrapeptide [cytoplasm]. GlcNAc-anhMurNAc tetrapeptide transport in via proton symport (periplasm), encoded by G_ODA13992__46__1 [ODA13992.1]. MetaNetX MNXR95549.
- N-Acetyl-D-glucosamine(anhydrous)N-Acetylmuramyl-tetrapeptide + H2O => N-Acetyl-D-glucosamine(anhydrous)N-Acetylmuramyl-tripeptide + D-Alanine in the cytoplasm. N-Acetyl-D-glucosamine(anhydrous)N-Acetylmuramyl-tetrapeptide L,D-carboxypeptidase, encoded by G_OCZ74961__46__1 [OCZ74961.1]. MetaNetX MNXR95547.
- N-Acetyl-D-glucosamine(anhydrous)N-Acetylmuramyl-tripeptide + H2O => 1,6-anhydrous-N-Acetylmuramyl-tripeptide + N-Acetyl-D-glucosamine in the cytoplasm. N-Acetyl-D-glucosamine(anhydrous)N-Acetylmuramyl-tripeptide beta -1,4-N-acetylglucosaminidase, encoded by G_ODA00367__46__1 [ODA00367.1]. MetaNetX MNXR95544.
- 1,6-anhydrous-N-Acetylmuramyl-tripeptide + H2O => 1,6-anhydrous-N-Acetylmuramate + L-alanine-D-glutamate-meso-2,6-diaminoheptanedioate in the cytoplasm. Anhydrous-N-Acetylmuramyl-tripeptide amidase, encoded by G_OCZ72725__46__1 [OCZ72725.1]. MetaNetX MNXR95792.
- UDP-N-acetylmuramate + ATP + L-alanine-D-glutamate-meso-2,6-diaminoheptanedioate => H+ + ADP + Phosphate + UDP-N-acetylmuramoyl-L-alanyl-D-gamma-glutamyl-meso-2,6-diaminopimelate in the cytoplasm. UDP-N-acetylmuramate:L-alanyl-gamma-D-glutamyl-meso-diaminopimelate ligase, encoded by G_OCZ73503__46__1 [OCZ73503.1]. MetaNetX MNXR143440.
- H2O + L-alanine-D-glutamate-meso-2,6-diaminoheptanedioate => Meso-2,6-Diaminoheptanedioate + L-alanine-D-glutamate in the cytoplasm. L-alanyl-gamma-D-glutamyl-meso-diaminopimelate hydrolase, encoded by G_OCZ78927__46__1 [OCZ78927.1]. MetaNetX MNXR101002.
- ATP + H2O + 1,6-anhydrous-N-Acetylmuramate => H+ + N-acetylmuramate 6-phosphate + ADP in the cytoplasm. 1,6-anhydrous-N-Acetylmuramate kinase, encoded by G_OCZ68471__46__1 [OCZ68471.1]. MetaNetX MNXR95840.
- N-Acetyl-D-glucosamine(anhydrous)N-Acetylmuramyl-tripeptide + H2O => N-Acetyl-D-glucosamine(anhydrous)N-Acetylmuramic acid + L-alanine-D-glutamate-meso-2,6-diaminoheptanedioate in the cytoplasm. N-Acetyl-D-glucosamine(anhydrous)N-Acetylmuramyl-tripeptide amidase, encoded by G_OCZ72725__46__1 [OCZ72725.1]. MetaNetX MNXR95543.
- N-Acetyl-D-glucosamine(anhydrous)N-Acetylmuramic acid + H2O => N-Acetyl-D-glucosamine + 1,6-anhydrous-N-Acetylmuramate in the cytoplasm. N-Acetyl-D-glucosamine(anhydrous)N-Acetylmuramyl beta -1,4-N-acetylglucosaminidase, encoded by G_ODA00367__46__1 [ODA00367.1]. MetaNetX MNXR95550.
- N-Acetyl-D-glucosamine(anhydrous)N-Acetylmuramyl-tetrapeptide + H2O => N-Acetyl-D-glucosamine + 1,6-anhydrous-N-Acetylmuramyl-tetrapeptide in the cytoplasm. N-Acetyl-D-glucosamine(anhydrous)N-Acetylmuramyl-tetrapeptide beta -1,4-N-acetylglucosaminidase, encoded by G_ODA00367__46__1 [ODA00367.1]. MetaNetX MNXR95548.
- 1,6-anhydrous-N-Acetylmuramyl-tetrapeptide + H2O => 1,6-anhydrous-N-Acetylmuramyl-tripeptide + D-Alanine in the cytoplasm. Anhydrous-N-Acetylmuramyl-tetrapeptide L,D-carboxypeptidase, encoded by G_OCZ74961__46__1 [OCZ74961.1]. MetaNetX MNXR95794.
- 1,6-anhydrous-N-Acetylmuramyl-tetrapeptide + H2O => L-alanine-D-glutamate-meso-2,6-diaminoheptanedioate-D-alanine + 1,6-anhydrous-N-Acetylmuramate in the cytoplasm. Anhydrous-N-Acetylmuramyl-tetrapeptide amidase, encoded by G_OCZ72725__46__1 [OCZ72725.1]. MetaNetX MNXR95793.
- L-alanine-D-glutamate-meso-2,6-diaminoheptanedioate-D-alanine + H2O => D-Alanine + L-alanine-D-glutamate-meso-2,6-diaminoheptanedioate in the cytoplasm. Tetrapeptide L,D-carboxypeptidase, encoded by G_OCZ74961__46__1 [OCZ74961.1]. MetaNetX MNXR95049.
- UDP-N-acetylmuramate + ATP + L-alanine-D-glutamate-meso-2,6-diaminoheptanedioate-D-alanine => H+ + ADP + Phosphate + UDP-N-acetylmuramoyl-L-alanyl-D-gamma-glutamyl-meso-2,6-diaminopimelate-D-alanine in the cytoplasm. UDP-N-acetylmuramate:L-alanyl-gamma-D-glutamyl-meso-diaminopimelate-D-alanine ligase, encoded by G_OCZ73503__46__1 [OCZ73503.1]. MetaNetX MNXR143441.
- UDP-N-acetylmuramoyl-L-alanyl-D-gamma-glutamyl-meso-2,6-diaminopimelate-D-alanine + H2O => UDP-N-acetylmuramoyl-L-alanyl-D-gamma-glutamyl-meso-2,6-diaminopimelate + D-Alanine in the cytoplasm. UDP-N-acetylmuramoyl-L-alanyl-D-gamma-glutamyl-meso-2,6-diaminopimelate-D-alanine L,D-carboxypeptidase, encoded by G_OCZ74961__46__1 [OCZ74961.1]. MetaNetX MNXR105116.
- N-Acetyl-D-glucosamine(anhydrous)N-Acetylmuramyl-tetrapeptide + H2O => L-alanine-D-glutamate-meso-2,6-diaminoheptanedioate-D-alanine + N-Acetyl-D-glucosamine(anhydrous)N-Acetylmuramic acid in the cytoplasm. N-Acetyl-D-glucosamine(anhydrous)N-Acetylmuramyl-tetrapeptide amidase, encoded by G_OCZ72725__46__1 [OCZ72725.1]. MetaNetX MNXR95546.
- H2O + N-Acetyl-D-glucosamine(anhydrous)N-Acetylmuramyl-tetrapeptide => L-alanine-D-glutamate-meso-2,6-diaminoheptanedioate-D-alanine + N-Acetyl-D-glucosamine(anhydrous)N-Acetylmuramic acid in the periplasm. N-Acetyl-D-glucosamine(anhydrous)N-Acetylmuramyl-tetrapeptide amidase (periplasm), encoded by G_OCZ74217__46__1 [OCZ74217.1] or G_ODA10924__46__1 [ODA10924.1] or G_OCZ71922__46__1 [OCZ71922.1]. MetaNetX MNXR95546.
- H2O + L-alanine-D-glutamate-meso-2,6-diaminoheptanedioate-D-alanine => L-alanine-D-glutamate-meso-2,6-diaminoheptanedioate + D-Alanine in the periplasm. Tetrapeptide L,D-carboxypeptidase (periplasm), encoded by G_OCZ69442__46__1 [OCZ69442.1]. MetaNetX MNXR95049.
- L-alanine-D-glutamate-meso-2,6-diaminoheptanedioate [periplasm] + ATP [cytoplasm] + H2O [cytoplasm] => H+ [cytoplasm] + ADP [cytoplasm] + Phosphate [cytoplasm] + L-alanine-D-glutamate-meso-2,6-diaminoheptanedioate [cytoplasm]. Tripeptide (LalaDgluMdap) transport via ABC system (periplasm), encoded by (G_OCZ78823__46__1 [OCZ78823.1] and G_OCZ78824__46__1 [OCZ78824.1]) or G_OCZ84155__46__1 [OCZ84155.1] or (G_OCZ78825__46__1 [OCZ78825.1] and G_OCZ77379__46__1 [OCZ77379.1] and G_OCZ81861__46__1 [OCZ81861.1]). MetaNetX MNXR94970.
- H+ [periplasm] + N-Acetyl-D-glucosamine(anhydrous)N-Acetylmuramic acid [periplasm] => H+ [cytoplasm] + N-Acetyl-D-glucosamine(anhydrous)N-Acetylmuramic acid [cytoplasm]. GlcNAc-anhMurNAc transport in via proton symport (periplasm), encoded by G_ODA13992__46__1 [ODA13992.1]. MetaNetX MNXR95555.
- H2O + N-Acetyl-D-glucosamine(anhydrous)N-Acetylmuramyl-tetrapeptide => N-Acetyl-D-glucosamine(anhydrous)N-Acetylmuramyl-tripeptide + D-Alanine in the periplasm. N-Acetyl-D-glucosamine(anhydrous)N-Acetylmuramyl-tetrapeptide L,D-carboxypeptidase (periplasmic), encoded by G_OCZ69442__46__1 [OCZ69442.1]. MetaNetX MNXR95547.
- H+ [periplasm] + N-Acetyl-D-glucosamine(anhydrous)N-Acetylmuramyl-tripeptide [periplasm] => H+ [cytoplasm] + N-Acetyl-D-glucosamine(anhydrous)N-Acetylmuramyl-tripeptide [cytoplasm]. GlcNAc-anhMurNAc tripeptide transport in via proton symport (periplasm), encoded by G_ODA13992__46__1 [ODA13992.1]. MetaNetX MNXR95545.
- H2O + N-Acetyl-D-glucosamine(anhydrous)N-Acetylmuramyl-tripeptide => L-alanine-D-glutamate-meso-2,6-diaminoheptanedioate + N-Acetyl-D-glucosamine(anhydrous)N-Acetylmuramic acid in the periplasm. N-Acetyl-D-glucosamine(anhydrous)N-Acetylmuramyl-tripeptide amidase (periplasm), encoded by G_OCZ74217__46__1 [OCZ74217.1] or G_ODA10924__46__1 [ODA10924.1] or G_OCZ71922__46__1 [OCZ71922.1]. MetaNetX MNXR95543.
- H2O + Two disacharide linked murein units, tetrapeptide corsslinked tetrapeptide (A2pm->D-ala) (middle of chain) => Two linked disacharide tetrapeptide murein units (uncrosslinked, middle of chain) in the periplasm. Murein D,D-endopeptidase (murein4px4p) (periplasm), encoded by G_OCZ69442__46__1 [OCZ69442.1] or G_ODA10883__46__1 [ODA10883.1] or G_ODA00102__46__1 [ODA00102.1] or G_OCZ68470__46__1 [OCZ68470.1]. MetaNetX MNXR143210.
- Two linked disacharide tetrapeptide murein units (uncrosslinked, middle of chain) => 2 N-Acetyl-D-glucosamine(anhydrous)N-Acetylmuramyl-tetrapeptide in the periplasm. Murein lytic transglycosylase (murein4p4p) (periplasm), encoded by G_OCZ68409__46__1 [OCZ68409.1] or G_OCZ95577__46__1 [OCZ95577.1] or G_ODA01903__46__1 [ODA01903.1] or G_OCZ94846__46__1 [OCZ94846.1]. MetaNetX MNXR143245.
- Two disacharide linked murein units, tripeptide crosslinked tetrapeptide (A2pm->D-ala) (middle of chain) + H2O => Two linked disacharide tetrapeptide and tripeptide murein units (uncrosslinked, middle of chain) in the periplasm. Murein D,D-endopeptidase (murein3px4p) (periplasm), encoded by G_OCZ69442__46__1 [OCZ69442.1] or G_ODA10883__46__1 [ODA10883.1] or G_ODA00102__46__1 [ODA00102.1] or G_OCZ68470__46__1 [OCZ68470.1]. MetaNetX MNXR101435.
- Two linked disacharide tetrapeptide and tripeptide murein units (uncrosslinked, middle of chain) => N-Acetyl-D-glucosamine(anhydrous)N-Acetylmuramyl-tetrapeptide + N-Acetyl-D-glucosamine(anhydrous)N-Acetylmuramyl-tripeptide in the periplasm. Murein lytic transglycosylase (murein4p3p) (periplasm), encoded by G_OCZ68409__46__1 [OCZ68409.1] or G_OCZ95577__46__1 [OCZ95577.1] or G_ODA01903__46__1 [ODA01903.1] or G_OCZ94846__46__1 [OCZ94846.1]. MetaNetX MNXR143246.
- H2O + Two disacharide linked murein units, tripeptide crosslinked tripeptide (A2pm->A2pm) (middle of chain) => Two linked disacharide tripeptide murein units (uncrosslinked, middle of chain) in the periplasm. Murein L,D-endopeptidase (murein3px3p) (periplasm), encoded by G_ODA10883__46__1 [ODA10883.1] or G_OCZ69442__46__1 [OCZ69442.1]. MetaNetX MNXR143242.
- Two linked disacharide tripeptide murein units (uncrosslinked, middle of chain) => 2 N-Acetyl-D-glucosamine(anhydrous)N-Acetylmuramyl-tripeptide in the periplasm. Murein lytic transglycosylase (murein3p3p) (periplasm), encoded by G_OCZ68409__46__1 [OCZ68409.1] or G_OCZ95577__46__1 [OCZ95577.1] or G_ODA01903__46__1 [ODA01903.1] or G_OCZ94846__46__1 [OCZ94846.1]. MetaNetX MNXR143247.

Subsystem: Murein Recycling